A KEGG organism pathway
Organism: Devosia ginsengisoli (Prokaryotes > Bacteria > Alphaproteobacteria > Devosia)
The steps and any description are KEGG's general ones. This genome's genes are matched to them by orthology.

## Reactions
* Nitrite => Nitric oxide. Nitric oxide + H2O + Ferricytochrome c <=> Nitrite + Ferrocytochrome c + H+ (R00783, EC 1.7.2.1). Catalysed by nitrite reductase (NO-forming): nirK (FPZ08_15425).
* Nitrite => Nitric oxide. Nitric oxide + H2O + Oxidized azurin <=> Nitrite + Reduced azurin + H+ (R00785, EC 1.7.2.1). Catalysed by nitrite reductase (NO-forming): nirK.
* Nitrite => Ammonia. Ammonia + 3 NAD+ + 2 H2O <=> Nitrite + 3 NADH + 3 H+ (R00787, EC 1.7.1.4). Catalysed by nitrite reductase [NAD(P)H] small subunit: nirD (FPZ08_09725); nitrite reductase [NAD(P)H] large subunit: FPZ08_09720.

This pathway is Nitrogen cycle - Devosia ginsengisoli.
KEGG pathway dea01310
Class: Pathway map

This map is essentially the same as map00910 Nitrogen metabolism, but an emphasis here is how chemical compounds are transformed as a biogeochemical cycle and how different microorganisms are involved in specific transformation processes represented by KEGG module M numbers. They include: nitrogen fixation of converting atmospheric nitrogen to ammonia by diazotrophs, such as Rhizobium and Klebsiella, nitrification or oxidation of ammonia to nitrite and nitrate by denitrifying bacteria, such as Nitrosospira, denitrification or reduction of nitrate ultimately to molecular nitrogen by denitrifying bacteria, such as Pseudomonas, dissimilatory nitrate reduction from nitrate to ammonia by many bacteria including Enterobacteria, and annamox or anaerobic ammonium oxidation for conversion of nitrite and ammonium ion directly to molecular nitrogen by certain Planctomycetota. In the nitrogen cycle, eukaryotes are involved only in the energy-consuming assimilatory nitrate reduction. More details of organism groups responsible for each transformation step can be viewed from Taxonomy mapping.
